Lactobacillus frumenti DSM 13145 (Tjmoutinho/Lactobacillus): Pyruvate metabolism
Organism: Limosilactobacillus frumenti DSM 13145
7 reactions and 8 genes.
The model file names no subsystems; reactions are grouped by the subsystem or pathway that their identifiers have in BiGG, VMH, KEGG or MetaCyc, so a group may be only a fragment of its pathway.

reaction | equation | compartment | EC | gene rule | PMID
rxn00146_c: (R)-Lactate:ferricytochrome-c 2-oxidoreductase | 2 Cytochrome c3+ + D-Lactate <-> Pyruvate + 2 H+ + 2 Cytochrome c2+ | cytosol | 1.1.2.4 | 1423746_._3_._peg_._265 | -
rxn00500_c: (R)-Lactate:NAD+ oxidoreductase | NAD + D-Lactate <-> NADH + Pyruvate + H+ | cytosol | 1.1.1.28 | 1423746_._3_._peg_._265 or 1423746_._3_._peg_._265 | -
rxn00145_c: (S)-Lactate:ferricytochrome-c 2-oxidoreductase | 2 Cytochrome c3+ + L-Lactate <-> Pyruvate + 2 H+ + 2 Cytochrome c2+ | cytosol | 1.1.2.3 | 1423746_._3_._peg_._1210 or 1423746_._3_._peg_._769 or 1423746_._3_._peg_._988 | -
rxn00162_c: oxaloacetate carboxy-lyase (pyruvate-forming) | Oxaloacetate + H+ -> CO2 + Pyruvate | cytosol | 1.1.1.38, 1.1.1.40, 4.1.1.112 | 1423746_._3_._peg_._980 | -
rxn00159_c: (S)-malate:NAD+ oxidoreductase (decarboxylating) | NAD + L-Malate -> NADH + CO2 + Pyruvate | cytosol | 1.1.1.38, 1.1.1.39 | 1423746_._3_._peg_._31 | -
rxn00230_c: diphosphate:acetate phosphotransferase | PPi + Acetate <-> Phosphate + Acetylphosphate | cytosol | 2.7.2.12 | 1423746_._3_._peg_._1274 | -
rxn00542_c: (S)-lactate acetaldehyde-lyase (formate-forming) | L-Lactate <-> Formate + Acetaldehyde | cytosol | 4.1.2.36 | 1423746_._3_._peg_._1420 | -

Genes: 1423746_._3_._peg_._265, 1423746_._3_._peg_._980, 1423746_._3_._peg_._1210, 1423746_._3_._peg_._769, 1423746_._3_._peg_._988, 1423746_._3_._peg_._31, 1423746_._3_._peg_._1274, 1423746_._3_._peg_._1420